One subsystem of lane122s000599_bin.1.p (franciscozorrilla/soil_auxo), a genome-scale metabolic model of an organism or community that the file does not name: 11 reactions and 10 genes.
The model file names no subsystems; reactions are grouped by the subsystem or pathway that their identifiers have in BiGG, VMH, KEGG or MetaCyc, so a group may be only a fragment of its pathway.

reaction | equation | compartment | EC | gene rule | PMID
Allantoate amidinohydrolase  reversible | Allantoate + H2O <=> (-)-Ureidoglycolate + Urea | cytosol | 3.5.3.4 | - | -
Phosphoribosylpyrophosphate synthetase | ATP + Alpha-D-Ribose 5-phosphate <=> AMP + H+ + 5-Phospho-alpha-D-ribose 1-diphosphate | cytosol | 2.7.6.1 | NODE_36_length_10744_cov_2_987157_4 | -
ATP phosphoribosyltransferase | ATP + 5-Phospho-alpha-D-ribose 1-diphosphate => Diphosphate + 1-(5-Phosphoribosyl)-ATP | cytosol | 2.4.2.17 | NODE_1_length_29529_cov_2_542136_16 | -
Phosphoribosyl-ATP pyrophosphatase | H2O + 1-(5-Phosphoribosyl)-ATP => H+ + Diphosphate + 1-(5-Phosphoribosyl)-AMP | cytosol | 3.6.1.31 | NODE_200_length_1941_cov_0_889485_3 | -
Phosphoribosyl-AMP cyclohydrolase | H2O + 1-(5-Phosphoribosyl)-AMP => 1-(5-Phosphoribosyl)-5-[(5-phosphoribosylamino)methylideneamino]imidazole-4-carboxamide | cytosol | 3.5.4.19 | NODE_200_length_1941_cov_0_889485_3 | -
1-(5-phosphoribosyl)-5-[(5-phosphoribosylamino)methylideneamino)imidazole-4-carboxamide isomerase | 1-(5-Phosphoribosyl)-5-[(5-phosphoribosylamino)methylideneamino]imidazole-4-carboxamide <=> 5-[(5-phospho-1-deoxyribulos-1-ylamino)methylideneamino]-1-(5-phosphoribosyl)imidazole-4-carboxamide | cytosol | 5.3.1.16 | NODE_1_length_29529_cov_2_542136_22 | -
Imidazole-glycerol-3-phosphate synthase | L-Glutamine + 5-[(5-phospho-1-deoxyribulos-1-ylamino)methylideneamino]-1-(5-phosphoribosyl)imidazole-4-carboxamide => 5-Amino-1-(5-Phospho-D-ribosyl)imidazole-4-carboxamide + D-erythro-1-(Imidazol-4-yl)glycerol 3-phosphate + L-Glutamate + H+ | cytosol | 2.4.2.-, 4.1.3.- | NODE_1_length_29529_cov_2_542136_23 or (NODE_1_length_29529_cov_2_542136_21 and NODE_1_length_29529_cov_2_542136_23) | -
Imidazoleglycerol-phosphate dehydratase | D-erythro-1-(Imidazol-4-yl)glycerol 3-phosphate => H2O + 3-(Imidazol-4-yl)-2-oxopropyl phosphate | cytosol | 4.2.1.19 | NODE_1_length_29529_cov_2_542136_20 | -
Histidinol-phosphate transaminase | L-Glutamate + 3-(Imidazol-4-yl)-2-oxopropyl phosphate => 2-Oxoglutarate + L-Histidinol phosphate | cytosol | 2.6.1.9 | NODE_1_length_29529_cov_2_542136_18 or NODE_88_length_5592_cov_2_244243_9 | -
Histidinol-phosphatase | H2O + L-Histidinol phosphate => L-Histidinol + Phosphate | cytosol | 3.1.3.15 | NODE_1_length_29529_cov_2_542136_20 | -
Histidinol dehydrogenase | H2O + L-Histidinol + 2 NAD+ => 3 H+ + L-Histidine + 2 NADH | cytosol | 1.1.1.23 | NODE_1_length_29529_cov_2_542136_17 | -

Subsystem: Histidine metabolism